Thiamine metabolism in Borrelia hermsii DAH
Subsystem of 314723.4 (emmamglass/PATHGENN), a genome-scale metabolic model of Borrelia hermsii DAH. It holds 3 reactions and 3 genes.
The model file names no subsystems; reactions are grouped by the subsystem or pathway that their identifiers have in BiGG, VMH, KEGG or MetaCyc, so a group may be only a fragment of its pathway.
Gene identifiers with a prefix, such as bhr:BH0099, appear to be sequence matches in KEGG and can belong to other species.

1. Thiamin Diphosphate Phosphohydrolase, EC 3.6.1.15
   TPP + H2O <-> Phosphate + H+ + Thiamine phosphate  (cytosol)
   Genes: bhr:BH0099 or psuu:Psuf_007680

2. Rxnqt-4191.D, EC 3.1.3.-, 3.1.3.100, 3.1.3.2
   Thiamine phosphate + H2O -> Thiamin + Phosphate + H+  (cytosol)
   Genes: bhr:BH0099 or psuu:Psuf_007680

3. glycine oxidase, EC 1.4.3.19
   Glycine -> Iminoglycine + 2 H+  (cytosol)
   Genes: alm:AO498_14710

Genes: bhr:BH0099, psuu:Psuf_007680, alm:AO498_14710